"Aromatic amino acids metabolism, Tyrosine, Tryptophan and Phenylalanine Metabolism" in an organism or community that the file does not name
Subsystem of iPfu, Genome-scale metabolic model of Pyrococcus furiosus Strain DSM 3638 (zhanglab/GEM-iPfu), a genome-scale metabolic model of an organism or community that the file does not name. It holds 15 reactions and 14 genes.

1. Tryptophan synthase beta subunit (TrpB) (R00674), EC 4.2.1.20, 4.2.1.122
   L-Serine (Ser-L) + Indole <-> H2O + L-Tryptophan (Trp-L)  (cytosol)
   Genes: PF1706 or PF1592
   Evidence: PMID 24835339, 26553994, 12435500, 21090805
   Note: "two tryptophan synthase beta-subunit paralogs have been reported in Thermococcus kodakarensis (pmid:24835339)"

2. L-Tryptophan:2-oxoglutarate aminotransferase (AroAT) (R00684), EC 2.6.1.57
   2-Oxoglutarate (Akg) + L-Tryptophan (Trp-L) <-> L-Glutamic acid (Glu-L) + Indolepyruvate  (cytosol)
   Genes: PF0121
   Evidence: PMID 15803651

3. L-Phenylalanine:2-oxoglutarate aminotransferase (AroAT) (R00694), EC 2.6.1.57
   2-Oxoglutarate (Akg) + L-Phenylalanine (Phe-L) <-> L-Glutamic acid (Glu-L) + Phenylpyruvate  (cytosol)
   Genes: PF0121
   Evidence: PMID 15803651

4. L-Tyrosine:2-oxoglutarate aminotransferase (AroAT) (R00734), EC 2.6.1.57
   2-Oxoglutarate (Akg) + L-Tyrosine (Tyr-L) <-> L-Glutamic acid (Glu-L) + 3-(4-Hydroxyphenyl)pyruvate  (cytosol)
   Genes: PF0121
   Evidence: PMID 15803651

5. 4-Hydroxyphenylpyruvate ferredoxin oxidoreductase (IOR) (ior3), EC 1.2.7.8
   Coenzyme A (CoA) + 2 Oxidized ferredoxin (2[4Fe-4S]) (Fdox) + 3-(4-Hydroxyphenyl)pyruvate <-> CO2 + 2 Proton (H+) + 2 Reduced ferredoxin (2[4Fe-4S]) (Fdred) + 4-Hydroxyphenylacetyl-CoA  (cytosol)
   Genes: PF0534 and (PF0845 or PF0533)
   Evidence: PMID 24163338

6. 3-(indol-3-yl)pyruvate ferredoxin oxidoreductase (IOR) (R07161_H), EC 1.2.7.8
   Coenzyme A (CoA) + 2 Oxidized ferredoxin (2[4Fe-4S]) (Fdox) + Indolepyruvate <-> CO2 + 2 Proton (H+) + 2 Reduced ferredoxin (2[4Fe-4S]) (Fdred) + S-2-(indol-3-yl)acetyl-CoA  (cytosol)
   Genes: PF0534 and (PF0845 or PF0533)
   Evidence: PMID 24163338

7. Phenylpyruvate ferredoxin oxidoreductase (IOR) (ior2), EC 1.2.7.8
   Coenzyme A (CoA) + 2 Oxidized ferredoxin (2[4Fe-4S]) (Fdox) + Phenylpyruvate <-> CO2 + 2 Proton (H+) + 2 Reduced ferredoxin (2[4Fe-4S]) (Fdred) + Phenylacetyl-CoA  (cytosol)
   Genes: PF0534 and (PF0845 or PF0533)
   Evidence: PMID 24163338

8. ADP-dependent Phenylacetate:CoA synthetase (ACS2-A, ACS5-A) (acs6), EC 6.2.1.13
   ADP + Phosphate + Phenylacetyl-CoA -> ATP + Coenzyme A (CoA) + Phenylacetic acid  (cytosol)
   Genes: PF1837 and (PF1838 or PF0532)
   Evidence: PMID 24669200

9. GDP-dependent Phenylacetate:CoA synthetase (ACS2-G, ACS5-G) (acs6G), EC 6.2.1.13
   Phosphate + GDP + Phenylacetyl-CoA -> Coenzyme A (CoA) + GTP + Phenylacetic acid  (cytosol)
   Genes: PF1787 and (PF1838 or PF0532)
   Evidence: PMID 24669200

10. ADP-denpendent Indolylacetate:CoA synthetase (ACS2-A, ACS4-A) (acs8), EC 6.2.1.13
   ADP + Phosphate + S-2-(indol-3-yl)acetyl-CoA -> ATP + Coenzyme A (CoA) + Indole-3-acetate  (cytosol)
   Genes: PF1837 and (PF1085 or PF0532)
   Evidence: PMID 24669200

11. GDP-denpendent Indolylacetate:CoA synthetase (ACS2-G, ACS4-G) (acs8G), EC 6.2.1.13
   Phosphate + GDP + S-2-(indol-3-yl)acetyl-CoA -> Coenzyme A (CoA) + GTP + Indole-3-acetate  (cytosol)
   Genes: PF1787 and (PF1085 or PF0532)
   Evidence: PMID 24669200

12. ADP-dependent (4-Hydroxyphenyl)acetate:CoA synthetase (ACS2-A, ACS5-A) (acs7), EC 6.2.1.13
   ADP + Phosphate + 4-Hydroxyphenylacetyl-CoA -> ATP + Coenzyme A (CoA) + 4-Hydroxyphenylacetate  (cytosol)
   Genes: PF1837 and (PF1838 or PF0532)
   Evidence: PMID 24669200

13. GDP-dependent (4-Hydroxyphenyl)acetate:CoA synthetase (ACS2-G, ACS5-G) (acs7G), EC 6.2.1.13
   Phosphate + GDP + 4-Hydroxyphenylacetyl-CoA -> Coenzyme A (CoA) + GTP + 4-Hydroxyphenylacetate  (cytosol)
   Genes: PF1787 and (PF1838 or PF0532)
   Evidence: PMID 24669200

14. L-Tyrosine:tRNA(Tyr) ligase (AMP-forming) (R02918), EC 6.1.1.1
   ATP + L-Tyrosine (Tyr-L) + tRNA(Tyr) <-> Diphosphate + AMP + L-Tyrosyl-tRNA(Tyr)  (cytosol)
   Genes: PF0862

15. L-Phenylalanine:tRNA(Ala) ligase (AMP-forming) (R03660), EC 6.1.1.20
   ATP + L-Phenylalanine (Phe-L) + tRNA(Phe) <-> Diphosphate + AMP + L-Phenylalanyl-tRNA(Phe)  (cytosol)
   Genes: PF0990 and PF0989

Genes: PF1706, PF1592, PF0121, PF0862, PF0990, PF0989, PF0534, PF0845, PF0533, PF1837, PF1838, PF0532, PF1787, PF1085